A KEGG organism pathway
Organism: Thermomonas sp. HDW16 (Prokaryotes > Bacteria > other Gammaproteobacteria > Thermomonas)
Projected from a reference pathway through KEGG orthologs, so not all of it need apply to this organism.

## Reaction sequence 1
1) ADP => dADP. dADP + Thioredoxin disulfide + H2O <=> Thioredoxin + ADP (R02017, EC 1.17.4.1). Catalysed by ribonucleoside-diphosphate reductase alpha chain: G7079_08530, G7079_13220; ribonucleoside-diphosphate reductase beta chain: G7079_08525.
2) dADP <=> dATP. ATP + dADP <=> ADP + dATP (R01137, EC 2.7.4.6). Catalysed by nucleoside-diphosphate kinase: ndk (G7079_07530).
3) New starting compound: GDP => dGDP. dGDP + Thioredoxin disulfide + H2O <=> GDP + Thioredoxin (R02019, EC 1.17.4.1). Catalysed by ribonucleoside-diphosphate reductase alpha chain: G7079_08530, G7079_13220; ribonucleoside-diphosphate reductase beta chain: G7079_08525.
4) dGDP <=> dGTP. ATP + dGDP <=> ADP + dGTP (R01857, EC 2.7.4.6). Catalysed by nucleoside-diphosphate kinase: ndk.
5) New starting compound: CDP => dCDP. dCDP + Thioredoxin disulfide + H2O <=> Thioredoxin + CDP (R02024, EC 1.17.4.1). Catalysed by ribonucleoside-diphosphate reductase alpha chain: G7079_08530, G7079_13220; ribonucleoside-diphosphate reductase beta chain: G7079_08525.
6) dCDP <=> dCTP. ATP + dCDP <=> ADP + dCTP (R02326, EC 2.7.4.6). Catalysed by nucleoside-diphosphate kinase: ndk.
7) New starting compound: UDP <=> dUDP. dUDP + Thioredoxin disulfide + H2O <=> Thioredoxin + UDP (R02018, EC 1.17.4.1). Catalysed by ribonucleoside-diphosphate reductase alpha chain: G7079_08530, G7079_13220; ribonucleoside-diphosphate reductase beta chain: G7079_08525.
8) dUDP <=> dUTP. ATP + dUDP <=> ADP + dUTP (R02331, EC 2.7.4.6). Catalysed by nucleoside-diphosphate kinase: ndk.

## Reaction sequence 2
1) UDP <=> dUDP. Reaction R02018 (G7079_08530, G7079_13220, G7079_08525), as in step 7 of reaction sequence 1.
2) dUDP <=> dUTP. Reaction R02331 (ndk), as in step 8 of reaction sequence 1.
3) dUTP => dUMP. dUTP + H2O <=> dUMP + Diphosphate (R02100, EC 3.6.1.23). Catalysed by dUTP diphosphatase: dut (G7079_02135).
4) dUMP => dTMP. dUMP + 5,10-Methylenetetrahydrofolate <=> Dihydrofolate + dTMP (R02101, EC 2.1.1.45). Catalysed by thymidylate synthase: G7079_11700.
5) dTMP => dTDP. ATP + dTMP <=> ADP + dTDP (R02094, EC 2.7.4.9). Catalysed by dTMP kinase: G7079_09720.
6) dTDP <=> dTTP. ATP + dTDP <=> ADP + dTTP (R02093, EC 2.7.4.6). Catalysed by nucleoside-diphosphate kinase: ndk.

## Reaction sequence 3
1) IMP => Xanthosine 5'-phosphate. IMP + NAD+ + H2O <=> Xanthosine 5'-phosphate + NADH + H+ (R01130, EC 1.1.1.205). Catalysed by IMP dehydrogenase: guaB (G7079_07600).
2) Xanthosine 5'-phosphate => GMP. ATP + Xanthosine 5'-phosphate + Ammonia <=> AMP + Diphosphate + GMP (R01230, EC 6.3.5.2). Catalysed by GMP synthase (glutamine-hydrolysing): G7079_01490, guaA (G7079_07605), G7079_08665. Alternatively: ATP + Xanthosine 5'-phosphate + L-Glutamine + H2O <=> AMP + Diphosphate + GMP + L-Glutamate (R01231, EC 6.3.5.2). Catalysed by GMP synthase (glutamine-hydrolysing): G7079_01490, guaA, G7079_08665.
3) GMP <=> GDP. ATP + GMP <=> ADP + GDP (R00332, EC 2.7.4.8). Catalysed by guanylate kinase: gmk (G7079_03615).
4) GDP <=> GTP. ATP + GDP <=> ADP + GTP (R00330, EC 2.7.4.6). Catalysed by nucleoside-diphosphate kinase: ndk.

## Reaction sequence 4
1) UMP <=> UDP. ATP + UMP <=> ADP + UDP (R00158, EC 2.7.4.22). Catalysed by uridylate kinase: G7079_05695.
2) UDP <=> UTP. ATP + UDP <=> ADP + UTP (R00156, EC 2.7.4.6). Catalysed by nucleoside-diphosphate kinase: ndk.
3) UTP => CTP. ATP + UTP + Ammonia <=> ADP + Orthophosphate + CTP (R00571, EC 6.3.4.2). Catalysed by CTP synthase: G7079_10605. Alternatively: ATP + UTP + L-Glutamine + H2O <=> ADP + Orthophosphate + CTP + L-Glutamate (R00573, EC 6.3.4.2). Catalysed by CTP synthase: G7079_10605.
4) CTP <=> CDP. ATP + CDP <=> ADP + CTP (R00570, EC 2.7.4.6). Catalysed by nucleoside-diphosphate kinase: ndk.

## Reaction sequence 5
1) IMP => N6-(1,2-Dicarboxyethyl)-AMP. GTP + IMP + L-Aspartate <=> GDP + Orthophosphate + N6-(1,2-Dicarboxyethyl)-AMP (R01135, EC 6.3.4.4). Catalysed by adenylosuccinate synthase: G7079_10475.
2) N6-(1,2-Dicarboxyethyl)-AMP => AMP. N6-(1,2-Dicarboxyethyl)-AMP <=> Fumarate + AMP (R01083, EC 4.3.2.2). Catalysed by adenylosuccinate lyase: purB (G7079_08180).
3) AMP <=> ADP. ATP + AMP <=> 2 ADP (R00127, EC 2.7.4.3). Catalysed by adenylate kinase: G7079_03420.
4) ADP <=> ATP. ATP + NDP <=> ADP + Nucleoside triphosphate (R00331, EC 2.7.4.6). Catalysed by nucleoside-diphosphate kinase: ndk.

## Reaction sequence 6 (genes listed for only part of it)
1) AMP => IMP. Reaction R00181. No gene is listed for this step.
2) IMP => Inosine. IMP + H2O <=> Inosine + Orthophosphate (R01126, EC 3.1.3.5). Catalysed by 5'-nucleotidase: G7079_08070; 5'/3'-nucleotidase: surE (G7079_10565).
3) From the substrate of step 1: AMP => Adenosine. AMP + H2O <=> Adenosine + Orthophosphate (R00183, EC 3.1.3.5). Catalysed by 5'-nucleotidase: G7079_08070; 5'/3'-nucleotidase: surE.
4) Adenosine => Inosine. Adenosine + H2O <=> Inosine + Ammonia (R01560, EC 3.5.4.4). Catalysed by purine-nucleoside/S-methyl-5'-thioadenosine phosphorylase / adenosine deaminase: pgeF (G7079_12050).
5) Inosine <=> Hypoxanthine. Inosine + Orthophosphate <=> Hypoxanthine + alpha-D-Ribose 1-phosphate (R01863, EC 2.4.2.1). Catalysed by purine-nucleoside/S-methyl-5'-thioadenosine phosphorylase / adenosine deaminase: pgeF.
6) Hypoxanthine => Xanthine. Reaction R01768 or R01769. No gene is listed for this step.
7) Xanthine => Urate. Reaction R02103 or R02107. No gene is listed for this step.

## Reaction sequence 7 (genes listed for only part of it)
1) GMP => Guanosine. GMP + H2O <=> Guanosine + Orthophosphate (R01227, EC 3.1.3.5). Catalysed by 5'-nucleotidase: G7079_08070; 5'/3'-nucleotidase: surE.
2) Guanosine <=> Guanine. Guanosine + Orthophosphate <=> Guanine + alpha-D-Ribose 1-phosphate (R02147, EC 2.4.2.1). Catalysed by purine-nucleoside/S-methyl-5'-thioadenosine phosphorylase / adenosine deaminase: pgeF.
3) Guanine => Xanthine. Reaction R01676. No gene is listed for this step.
4) Xanthine => Urate. Reaction R02103 or R02107. No gene is listed for this step.

## Further reactions
- AMP => Adenine. AMP + H2O <=> Adenine + D-Ribose 5-phosphate (R00182, EC 3.2.2.4). Catalysed by AMP nucleosidase: G7079_02535; pyrimidine/purine-5'-nucleotide nucleosidase: G7079_05105.
- Hypoxanthine => IMP. IMP + Diphosphate <=> Hypoxanthine + 5-Phospho-alpha-D-ribose 1-diphosphate (R01132, EC 2.4.2.8). Catalysed by hypoxanthine phosphoribosyltransferase: G7079_09625.
- dGMP => Deoxyguanosine. dGMP + H2O <=> Deoxyguanosine + Orthophosphate (R01968, EC 3.1.3.5). Catalysed by 5'-nucleotidase: G7079_08070; 5'/3'-nucleotidase: surE.
- Guanine => GMP. GMP + Diphosphate <=> Guanine + 5-Phospho-alpha-D-ribose 1-diphosphate (R01229, EC 2.4.2.8). Catalysed by hypoxanthine phosphoribosyltransferase: G7079_09625.
- dGMP <=> dGDP. ATP + dGMP <=> ADP + dGDP (R02090, EC 2.7.4.8). Catalysed by guanylate kinase: gmk.
- CMP => Cytosine. CMP + H2O <=> Cytosine + D-Ribose 5-phosphate (R00510, EC 3.2.2.10). Catalysed by pyrimidine/purine-5'-nucleotide nucleosidase: G7079_05105.
- Uracil => UMP. UMP + Diphosphate <=> Uracil + 5-Phospho-alpha-D-ribose 1-diphosphate (R00966, EC 2.4.2.9). Catalysed by uracil phosphoribosyltransferase: upp (G7079_04840).
- UMP => Uridine. UMP + H2O <=> Uridine + Orthophosphate (R00963, EC 3.1.3.5). Catalysed by 5'-nucleotidase: G7079_08070; 5'/3'-nucleotidase: surE.
- UMP => Uracil. UMP + H2O <=> Uracil + D-Ribose 5-phosphate (R12955, EC 3.2.2.10). Catalysed by pyrimidine/purine-5'-nucleotide nucleosidase: G7079_05105.
- CMP => Cytidine. CMP + H2O <=> Cytidine + Orthophosphate (R00511, EC 3.1.3.5). Catalysed by 5'-nucleotidase: G7079_08070; 5'/3'-nucleotidase: surE.
- CMP <=> CDP. ATP + CMP <=> ADP + CDP (R00512, EC 2.7.4.25). Catalysed by CMP/dCMP kinase: G7079_07475.
- dUMP => dUDP. ATP + dUMP <=> ADP + dUDP (R02098, EC 2.7.4.9). Catalysed by dTMP kinase: G7079_09720.
- dUMP => Deoxyuridine. dUMP + H2O <=> Deoxyuridine + Orthophosphate (R02102, EC 3.1.3.5). Catalysed by 5'-nucleotidase: G7079_08070; 5'/3'-nucleotidase: surE.
- Deoxyuridine => dUMP. ATP + Deoxyuridine <=> ADP + dUMP (R02099, EC 2.7.1.21). Catalysed by thymidine kinase: G7079_01585.
- dCMP => Deoxycytidine. dCMP + H2O <=> Deoxycytidine + Orthophosphate (R01664, EC 3.1.3.5). Catalysed by 5'-nucleotidase: G7079_08070; 5'/3'-nucleotidase: surE.
- dCMP <=> dCDP. ATP + dCMP <=> ADP + dCDP (R01665, EC 2.7.4.25). Catalysed by CMP/dCMP kinase: G7079_07475.
- dCTP => dUTP. dCTP + H2O <=> dUTP + Ammonia (R02325, EC 3.5.4.13). Catalysed by dCTP deaminase: G7079_06540.
- dTMP => Thymidine. dTMP + H2O <=> Thymidine + Orthophosphate (R01569, EC 3.1.3.5). Catalysed by 5'-nucleotidase: G7079_08070; 5'/3'-nucleotidase: surE.
- Thymidine => dTMP. ATP + Thymidine <=> ADP + dTMP (R01567, EC 2.7.1.21). Catalysed by thymidine kinase: G7079_01585.
- dTMP => Thymine. dTMP + H2O <=> Thymine + 2-Deoxy-D-ribose 1-phosphate (R12956, EC 3.2.2.10). Catalysed by pyrimidine/purine-5'-nucleotide nucleosidase: G7079_05105.
- dTTP => dTMP. dTTP + H2O <=> dTMP + Diphosphate (R11323, EC 3.6.1.9, 3.6.1.-). Catalysed by nucleoside triphosphate diphosphatase: mazG (G7079_11770); nucleoside triphosphate pyrophosphatase: G7079_05565.
- Adenosine <=> AMP. ATP + Adenosine <=> ADP + AMP (R00185, EC 2.7.1.20). Catalysed by adenosine kinase: G7079_00075.
- Adenosine <=> Adenine. Adenosine + Orthophosphate <=> Adenine + alpha-D-Ribose 1-phosphate (R01561, EC 2.4.2.1). Catalysed by purine-nucleoside/S-methyl-5'-thioadenosine phosphorylase / adenosine deaminase: pgeF.
- Xanthine => Xanthosine 5'-phosphate. Xanthosine 5'-phosphate + Diphosphate <=> Xanthine + 5-Phospho-alpha-D-ribose 1-diphosphate (R02142, EC 2.4.2.8). Catalysed by hypoxanthine phosphoribosyltransferase: G7079_09625.
- Xanthosine 5'-phosphate => Xanthosine. Xanthosine 5'-phosphate + H2O <=> Xanthosine + Orthophosphate (R02719, EC 3.1.3.5). Catalysed by 5'-nucleotidase: G7079_08070; 5'/3'-nucleotidase: surE.
- ATP => AMP. ATP + H2O <=> AMP + Diphosphate (R00087, EC 3.6.1.9). Catalysed by nucleoside triphosphate diphosphatase: mazG.
- GTP => GMP. GTP + H2O <=> GMP + Diphosphate (R00426, EC 3.6.1.9). Catalysed by nucleoside triphosphate diphosphatase: mazG.
- UTP => UMP. UTP + H2O <=> UMP + Diphosphate (R00662, EC 3.6.1.9, 3.6.1.-). Catalysed by nucleoside triphosphate diphosphatase: mazG; nucleoside triphosphate pyrophosphatase: G7079_05565; UTP pyrophosphatase: G7079_00975.
- CTP => CMP. CTP + H2O <=> CMP + Diphosphate (R00515, EC 3.6.1.9, 3.6.1.-). Catalysed by nucleoside triphosphate diphosphatase: mazG; nucleoside triphosphate pyrophosphatase: G7079_05565.
- XTP => Xanthosine 5'-phosphate. XTP + H2O <=> Xanthosine 5'-phosphate + Diphosphate (R02720, EC 3.6.1.66). Catalysed by XTP/dITP diphosphohydrolase: rdgB (G7079_03600).
- dIDP <=> dITP. ATP + dIDP <=> ADP + dITP (R03530, EC 2.7.4.6). Catalysed by nucleoside-diphosphate kinase: ndk.
- dITP => 2'-Deoxyinosine 5'-phosphate. dITP + H2O <=> 2'-Deoxyinosine 5'-phosphate + Diphosphate (R03531, EC 3.6.1.66). Catalysed by XTP/dITP diphosphohydrolase: rdgB.
- 2'-Deoxyinosine 5'-phosphate => Deoxyinosine. 2'-Deoxyinosine 5'-phosphate + H2O <=> Deoxyinosine + Orthophosphate (R12958, EC 3.1.3.5). Catalysed by 5'-nucleotidase: G7079_08070; 5'/3'-nucleotidase: surE.
- IDP <=> ITP. ATP + IDP <=> ADP + ITP (R00722, EC 2.7.4.6). Catalysed by nucleoside-diphosphate kinase: ndk.
- dAMP <=> dADP. ATP + dAMP <=> ADP + dADP (R01547, EC 2.7.4.3). Catalysed by adenylate kinase: G7079_03420.
- dAMP => Deoxyadenosine. dAMP + H2O <=> Deoxyadenosine + Orthophosphate (R02088, EC 3.1.3.5). Catalysed by 5'-nucleotidase: G7079_08070; 5'/3'-nucleotidase: surE.

This pathway is Nucleotide metabolism - Thermomonas sp. HDW16.
KEGG pathway theh01232
Class: Pathway map

## Modules complete in this genome
- Adenine ribonucleotide biosynthesis, IMP => ADP,ATP (M00049)
- Guanine ribonucleotide biosynthesis, IMP => GDP,GTP (M00050)
- Pyrimidine ribonucleotide biosynthesis, UMP => UDP/UTP,CDP/CTP (M00052)
- Deoxyribonucleotide biosynthesis, ADP/GDP/CDP/UDP => dATP/dGTP/dCTP/dUTP (M00053)
- Pyrimidine deoxyribonucleotide biosynthesis, UDP => dTTP (M00938)
